One subsystem of Bacteroides_thetaiotaomicron_VPI-5482_SEED_model (Waschina/gapseqEval), a genome-scale metabolic model of Bacteroides thetaiotaomicron: 20 reactions and 18 genes.
The model file names no subsystems; reactions are grouped by the subsystem or pathway that their identifiers have in BiGG, VMH, KEGG or MetaCyc, so a group may be only a fragment of its pathway.

1. Creatinine iminohydrolase, EC 3.5.4.1, 3.5.4.21
   H2O + H+ + Creatinine <-> NH3 + N-Methylhydantoin  (cytosol_0)
   Genes: fig|226186.12.peg.2477

2. 1-Pyrroline-4-hydroxy-2-carboxylate aminohydrolase (decyclizing), EC 3.5.4.22
   NH3 + 2,5-Dioxopentanoate -> H2O + H+ + 1-Pyrroline-4-hydroxy-2-carboxylate  (cytosol_0)
   Genes: fig|226186.12.peg.3789

3. carbamoyl-phosphate:N2-succinyl-L-ornithine carbamoyltransferase, EC 2.1.3.11
   H+ + Carbamoylphosphate + N2-Succinyl-L-ornithine <-> Phosphate + N-Succinyl-L-citrulline  (cytosol_0)
   Genes: fig|226186.12.peg.3778

4. gamma-glutamyl-gamma aminobutyric acid dehydrogenase, EC 1.2.1.-
   H2O + NADP + gamma-glutamyl-gamma-butyraldehyde -> NADPH + 2 H+ + gamma-Glutamyl-GABA  (cytosol_0)
   Genes: fig|226186.12.peg.3695

5. 4-Guanidinobutanamide amidohydrolase, EC 3.5.1.4
   H2O + 4-Guanidinobutanamide -> NH3 + 4-Guanidinobutanoate  (cytosol_0)
   Genes: fig|226186.12.peg.887

6. L Arginine 4 aminobutanoate amidinotransferase, EC 2.1.4.1
   L-Arginine + GABA <-> Ornithine + 4-Guanidinobutanoate  (cytosol_0)
   Genes: fig|226186.12.peg.1699

7. L ornithine carboxy lyase putrescine forming, EC 4.1.1.17
   Ornithine + H+ -> CO2 + Putrescine  (cytosol_0)
   Genes: fig|226186.12.peg.1409

8. N2-Acetyl-L-ornithine amidohydrolase, EC 3.5.1.14, 3.5.1.16
   H2O + N-Acetylornithine <-> Acetate + Ornithine  (cytosol_0)
   Genes: fig|226186.12.peg.3590 or fig|226186.12.peg.3607 or fig|226186.12.peg.2623

9. L arginine carboxy lyase agmatine forming, EC 4.1.1.19
   L-Arginine + H+ -> CO2 + Agmatine  (cytosol_0)
   Genes: fig|226186.12.peg.3462

10. Agmatine iminohydrolase, EC 3.5.3.12
   H2O + Agmatine -> NH3 + N-Carbamoylputrescine  (cytosol_0)
   Genes: fig|226186.12.peg.888

11. L-Proline:NADP+ 5-oxidoreductase, EC 1.5.1.2
   NADP + L-Proline <-> NADPH + 2 H+ + 1-Pyrroline-5-carboxylate  (cytosol_0)
   Genes: fig|226186.12.peg.1953 or fig|226186.12.peg.3819

12. L-Proline:NAD+ 5-oxidoreductase, EC 1.5.1.2
   NAD + L-Proline <-> NADH + 2 H+ + 1-Pyrroline-5-carboxylate  (cytosol_0)
   Genes: fig|226186.12.peg.3819 or fig|226186.12.peg.1953

13. carbamoyl-phosphate:N2-acetyl-L-ornithine carbamoyltransferase, EC 2.1.3.9
   Carbamoylphosphate + N-Acetylornithine -> Phosphate + H+ + N-Acetyl-L-citrulline  (cytosol_0)
   Genes: fig|226186.12.peg.346

14. 4-aminobutanal:NAD+ 1-oxidoreductase, EC 1.2.1.-, 1.2.1.19, 1.2.1.3
   H2O + NAD + 4-Aminobutanal -> NADH + 2 H+ + GABA  (cytosol_0)
   Genes: fig|226186.12.peg.3695

15. rxn05126, EC 1.2.1.-
   H2O + NAD + gamma-glutamyl-gamma-butyraldehyde -> NADH + 2 H+ + gamma-Glutamyl-GABA  (cytosol_0)
   Genes: fig|226186.12.peg.3695

16. ATP:L-glutamate 5-phosphotransferase, EC 2.7.2.11
   ATP + L-Glutamate <-> ADP + L-Glutamyl 5-phosphate  (cytosol_0)
   Genes: fig|226186.12.peg.3780

17. L glutamate 5 semialdehyde NADP plus 5 oxidoreductase phosphorylating, EC 1.2.1.41
   NADPH + H+ + L-Glutamyl 5-phosphate -> NADP + Phosphate + L-Glutamate5-semialdehyde  (cytosol_0)
   Genes: fig|226186.12.peg.3779

18. L-glutamate 5-semialdehyde dehydratase (spontaneous)
   L-Glutamate5-semialdehyde -> H2O + H+ + 1-Pyrroline-5-carboxylate  (cytosol_0)
   Genes: unknown gene

19. L-Glutamate 5-semialdehyde:NAD+ oxidoreductase, EC 1.2.1.88, 1.5.1.12
   H2O + NAD + L-Glutamate5-semialdehyde -> NADH + L-Glutamate + 2 H+  (cytosol_0)
   Genes: fig|226186.12.peg.3179

20. L-Ornithine:2-oxo-acid aminotransferase, EC 2.6.1.13
   L-Glutamate5-semialdehyde + L-Glutamate -> Ornithine + 2-Oxoglutarate  (cytosol_0)
   Genes: unknown gene

Genes: fig|226186.12.peg.3780, fig|226186.12.peg.2477, fig|226186.12.peg.1409, fig|226186.12.peg.3789, fig|226186.12.peg.3778, fig|226186.12.peg.3695, fig|226186.12.peg.887, fig|226186.12.peg.3462, fig|226186.12.peg.1953, fig|226186.12.peg.3819, fig|226186.12.peg.346, fig|226186.12.peg.3590, fig|226186.12.peg.3607, fig|226186.12.peg.2623, fig|226186.12.peg.1699, fig|226186.12.peg.3779, fig|226186.12.peg.3179, fig|226186.12.peg.888

Subsystem: Arginine and proline metabolism